# De Novo Triacylglycerol Biosynthesis TG(22:4(7Z,10Z,13Z,16Z)/18:3(9Z,12Z,15Z)/20:5(5Z,8Z,11Z,14Z,17Z)) (SMP0138456)

Organism: Mus musculus
Category: Metabolite Pathway / Metabolic

## Description
A triglyceride (TG, triacylglycerol, TAG, or triacylglyceride) is an ester derived from glycerol and three fatty acids. Triglycerides are the main constituents of body fat in humans and other animals, as well as vegetable fat. They are also present in the blood to enable the bidirectional transference of adipose fat and blood glucose from the liver, and are a major component of human skin oils. (Wikipedia) De novo biosynthesis of triglycerides is also known as the phosphatidic acid pathway, and it is mainly associated with the liver and adipose tissue. All membrane-localized enzymes are coloured dark green in the image. First, dihydroxyacetone phosphate (or glycerone phosphate) from glycolysis is used by the cytosolic enzyme glycerol-3-phosphate dehydrogenase [NAD(+)] to synthesize sn-glycerol 3-phosphate. Second, the mitochondrial outer membrane enzyme glycerol-3-phosphate acyltransferase esterifies an acyl-group to the sn-1 position of sn-glycerol 3-phosphate to form 1-acyl-sn-glycerol 3-phosphate (lysophosphatidic acid or LPA). The next three steps are localized to the endoplasmic reticulum membrane. The enzyme 1-acyl-sn-glycerol-3-phosphate acyltransferase converts LPA into phosphatidic acid (1,2-diacyl-sn-glycerol 3-phosphate) by esterifying an acyl-group to the sn-2 position of the glycerol backbone. Next, magnesium-dependent phosphatidate phosphatase catalyzes the conversion of phosphatidic acid into diacylglycerol. Last, the enzyme diacylglycerol O-acyltransferase synthesizes triacylglycerol from diacylglycerol and a fatty acyl-CoA.

## Reactions among these elements
1. Dihydroxyacetone phosphate + NADH => Glycerol 3-phosphate + NAD; catalysed by Glycerol-3-phosphate dehydrogenase [NAD(+)], cytoplasmic (Gpd1)
2. Adrenoyl-CoA + Glycerol 3-phosphate => Coenzyme A + LysoPA(22:4(7Z,10Z,13Z,16Z)/0:0); catalysed by Glycerol-3-phosphate acyltransferase (Gpam)
3. LysoPA(22:4(7Z,10Z,13Z,16Z)/0:0) + α-Linolenoyl-CoA => Coenzyme A + PA(22:4(7Z,10Z,13Z,16Z)/18:3(9Z,12Z,15Z)); catalysed by 1-Acyl-sn-glycerol-3-phosphate acyltransferase
4. PA(22:4(7Z,10Z,13Z,16Z)/18:3(9Z,12Z,15Z)) + Water => DG(22:4(7Z,10Z,13Z,16Z)/18:3(9Z,12Z,15Z)/0:0) + Phosphate; catalysed by Phosphatidate phosphatase
5. DG(22:4(7Z,10Z,13Z,16Z)/18:3(9Z,12Z,15Z)/0:0) + Eicosapentaenoyl-CoA => TG(22:4(7Z,10Z,13Z,16Z)/18:3(9Z,12Z,15Z)/20:5(5Z,8Z,11Z,14Z,17Z)) + Coenzyme A; catalysed by Diacylglycerol O-acyltransferase

## Proteins
Glycerol-3-phosphate dehydrogenase [NAD(+)], cytoplasmic (Gpd1, P13707); Glycerol-3-phosphate dehydrogenase [NAD(+)], cytoplasmic (Gpd1, Q5DTS5); Glycerol-3-phosphate acyltransferase; 1-acyl-sn-glycerol-3-phosphate acyltransferase

## Genes in the diagram
Gpam, Agpat1, Lpin1, Dgat1

## Metabolites
Adrenoyl-CoA; Coenzyme A; DG(22:4(7Z,10Z,13Z,16Z)/18:3(9Z,12Z,15Z)/0:0); Dihydroxyacetone phosphate; Eicosapentaenoyl-CoA; Glycerol 3-phosphate; Hydrogen Ion; LysoPA(22:4(7Z,10Z,13Z,16Z)/0:0); NAD; NADH; PA(22:4(7Z,10Z,13Z,16Z)/18:3(9Z,12Z,15Z)); Phosphate; TG(22:4(7Z,10Z,13Z,16Z)/18:3(9Z,12Z,15Z)/20:5(5Z,8Z,11Z,14Z,17Z)); Water; α-Linolenoyl-CoA

## References
PMID 3027100, PMID 3755721, PMID 3015943, PMID 1721057, PMID 16682971, PMID 16141072, PMID 9299423, PMID 14656967, PMID 15367102, PMID 11792863, PMID 11138012, PMID 97890